AGORA2 Escherichia coli str K 12 substr W3110: Nucleotide salvage pathway
Organism: Escherichia coli str K 12 substr W3110
4 reactions and 4 genes.

reaction | equation | compartment | EC | gene rule | PMID
ADPT: Adenine Phosphoribosyltransferase | Adenine + 5-Phospho-alpha-D-ribose 1-diphosphate -> AMP + Diphosphate | cytosol | 2.4.2.7, 2.4.2.8 | Y75_RS02415 | -
GUAPRT: Guanine Phosphoribosyltransferase | Guanine + 5-Phospho-alpha-D-ribose 1-diphosphate -> GMP + Diphosphate | cytosol | 2.4.2.22, 2.4.2.7, 2.4.2.8 | Y75_RS00635 or Y75_RS01215 | -
HXPRT: Hypoxanthine Phosphoribosyltransferase (Hypoxanthine) | Hypoxanthine + 5-Phospho-alpha-D-ribose 1-diphosphate -> IMP + Diphosphate | cytosol | 2.4.2.8 | Y75_RS00635 | -
UPPRT: uracil phosphoribosyltransferase | 5-Phospho-alpha-D-ribose 1-diphosphate + uracil -> Diphosphate + UMP | cytosol | 2.4.2.9 | Y75_RS13075 and unknown gene | -

Genes: Y75_RS02415, Y75_RS00635, Y75_RS01215, Y75_RS13075